filtered-Reactions.tbl (DriesClose/Validation-PaRMMoSaHN): L-histidine biosynthesis
Organism: an organism or community that the file does not name
9 reactions and 9 genes.

- ATP + PRPP => H+ + PPi + Phosphoribosyl-ATP in the cytosol. 1-(5-phospho-D-ribosyl)-ATP:diphosphate phospho-alpha-D-ribosyl-transferase (EC 2.4.2.17), encoded by BPNJPA_07425 or BPNJPA_07430.
- H2O + L-histidinol-phosphate => Phosphate + L-Histidinol in the cytosol. L-Histidinol-phosphate phosphohydrolase (EC 3.1.3.15), encoded by BPNJPA_06110.
- H2O + 2 NAD + L-Histidinol => 3 H+ + 2 NADH + L-Histidine in the cytosol. L-Histidinol:NAD+ oxidoreductase (EC 1.1.1.23), encoded by BPNJPA_07435.
- NAD + L-Histidinol <=> H+ + NADH + L-Histidinal in the cytosol. L-Histidinol:NAD+ oxidoreductase (EC 1.1.1.23), encoded by BPNJPA_07435.
- H2O + NAD + L-Histidinal => 2 H+ + NADH + L-Histidine in the cytosol. L-Histidinal:NAD+ oxidoreductase (EC 1.1.1.23), encoded by BPNJPA_07435.
- 2-Oxoglutarate + L-histidinol-phosphate <=> L-Glutamate + imidazole acetol-phosphate in the cytosol. 5-Amino-2-oxopentanoate:2-oxoglutarate aminotransferase (EC 2.6.1.9), encoded by BPNJPA_09610.
- 2 H+ + L-Glutamate + D-erythro-imidazol-glycerol-phosphate + AICAR <=> L-Glutamine + phosphoribulosylformimino-AICAR-phosphate in the cytosol. Imidazole-glycerol-3-phosphate synthase (EC 4.3.2.10), encoded by BPNJPA_12945 and BPNJPA_12950.
- H+ + phosphoribosylformiminoaicar-phosphate <=> phosphoribulosylformimino-AICAR-phosphate in the cytosol. N-(5'-Phospho-D-ribosylformimino)-5-amino-1- (5''-phospho-D-ribosyl)-4-imidazolecarboxamide ketol-isomerase (EC 5.3.1.16), encoded by BPNJPA_10405.
- D-erythro-imidazol-glycerol-phosphate => H2O + imidazole acetol-phosphate in the cytosol. D-erythro-1-(Imidazol-4-yl)glycerol 3-phosphate hydro-lyase (EC 4.2.1.19), encoded by BPNJPA_07440.

Genes: BPNJPA_07425, BPNJPA_07430, BPNJPA_07435, BPNJPA_06110, BPNJPA_09610, BPNJPA_07440, BPNJPA_12945, BPNJPA_12950, BPNJPA_10405